One subsystem of bin.2.permissive (franciscozorrilla/metaGEM), a genome-scale metabolic model of an organism or community that the file does not name: 55 reactions and 27 genes.
The model file names no subsystems; reactions are grouped by the subsystem or pathway that their identifiers have in BiGG, VMH, KEGG or MetaCyc, so a group may be only a fragment of its pathway.

1. S-Propane-1,2-diol facilitated transport
   (S)-Propane-1,2-diol [extracellular space] ⇌ (S)-Propane-1,2-diol [cytosol]

2. Lacaldehyde reductase (S-propane-1,2-diol forming), EC 1.1.1.77
   H+ + L-Lactaldehyde + Nicotinamide adenine dinucleotide - reduced ⇌ (S)-Propane-1,2-diol + Nicotinamide adenine dinucleotide  (cytosol)
   Genes: NODE_45_length_5482_cov_2_308458

3. Allantoate amidohydrolase, EC 3.5.3.9
   Allantoate + 2 H+ + 2 H2O → CO2 + 2 Ammonium + (-)-Ureidoglycolate  (cytosol)

4. Altronate hydrolase, EC 4.2.1.7
   D-Altronate → 2-Dehydro-3-deoxy-D-gluconate + H2O  (cytosol)

5. 2-dehydro-3-deoxygluconokinase, EC 2.7.1.45
   2-Dehydro-3-deoxy-D-gluconate + ATP → 2-Dehydro-3-deoxy-D-gluconate 6-phosphate + ADP + H+  (cytosol)
   Genes: NODE_223_length_3205_cov_3_093651

6. L-fucose isomerase, EC 5.3.1.3
   D Arabinose ⇌ D-Ribulose  (cytosol)
   Genes: NODE_28_length_6258_cov_3_243592 or NODE_838_length_947_cov_3_737668

7. L-arabinose isomerase, EC 5.3.1.4
   L-Arabinose ⇌ L-Ribulose  (cytosol)
   Genes: NODE_123_length_4124_cov_3_073482

8. L-ribulokinase (L-ribulose), EC 2.7.1.16
   ATP + L-Ribulose → ADP + H+ + L-Ribulose 5-phosphate  (cytosol)

9. L-ribulose-phosphate 4-epimerase, EC 5.1.3.4
   L-Ribulose 5-phosphate ⇌ D-Xylulose 5-phosphate  (cytosol)

10. D(-)-tartrate dehydratase, EC 4.2.1.81
   D-tartrate → H2O + Oxaloacetate  (cytosol)
   Genes: NODE_173_length_3519_cov_3_023672

11. L-fucose isomerase, EC 5.3.1.3
   L-Fucose ⇌ L-fuculose  (cytosol)
   Genes: NODE_838_length_947_cov_3_737668

12. L-fuculokinase, EC 2.7.1.51
   ATP + L-fuculose → ADP + L-Fuculose 1-phosphate + H+  (cytosol)

13. L-fuculose 1-phosphate aldolase, EC 4.1.2.17
   L-Fuculose 1-phosphate ⇌ Dihydroxyacetone phosphate + L-Lactaldehyde  (cytosol)

14. Lactaldehyde dehydrogenase, EC 1.2.1.22
   H2O + L-Lactaldehyde + Nicotinamide adenine dinucleotide → 2 H+ + L-Lactate + Nicotinamide adenine dinucleotide - reduced  (cytosol)

15. A-galactosidase (melibiose), EC 3.2.1.22
   H2O + Melibiose → D-Galactose + D-Glucose  (cytosol)
   Genes: NODE_418_length_2204_cov_3_684970 or NODE_621_length_1506_cov_3_051688

16. Galactokinase, EC 2.7.1.6
   ATP + D-Galactose ⇌ ADP + Alpha-D-Galactose 1-phosphate + H+  (cytosol)
   Genes: NODE_439_length_2102_cov_2_630191

17. UDPglucose--hexose-1-phosphate uridylyltransferase, EC 2.7.7.12
   Alpha-D-Galactose 1-phosphate + UDPglucose ⇌ D-Glucose 1-phosphate + UDPgalactose  (cytosol)

18. Phosphoglucomutase, EC 5.4.2.5
   D-Glucose 1-phosphate ⇌ D-Glucose 6-phosphate  (cytosol)
   Genes: NODE_298_length_2735_cov_3_126119 or NODE_309_length_2644_cov_2_592507

19. UDPglucose 4-epimerase, EC 5.1.3.2
   UDPglucose ⇌ UDPgalactose  (cytosol)

20. Glycerol kinase, EC 2.7.1.30
   ATP + Glycerol → ADP + Glycerol 3-phosphate + H+  (cytosol)
   Genes: NODE_98_length_4414_cov_2_504932

21. Glucuronate isomerase (D-glucuronate), EC 5.3.1.12
   D-Glucuronate ⇌ D-Fructuronate  (cytosol)
   Genes: NODE_183_length_3483_cov_2_481914

22. Glucuronate isomerase (D-galacturonate), EC 5.3.1.12
   D-Galacturonate ⇌ D-Tagaturonate  (cytosol)
   Genes: NODE_183_length_3483_cov_2_481914

23. Tagaturonate reductase, EC 1.1.1.58
   D-Altronate + Nicotinamide adenine dinucleotide ⇌ H+ + Nicotinamide adenine dinucleotide - reduced + D-Tagaturonate  (cytosol)
   Genes: NODE_261_length_2977_cov_2_337098

24. Hexokinase (D-fructose:ATP), EC 2.7.1.4
   ATP + D-Fructose → ADP + D-Fructose 6-phosphate + H+  (cytosol)
   Genes: NODE_378_length_2362_cov_3_013004

25. Mannose-6-phosphate isomerase, EC 5.3.1.8
   D-Mannose 6-phosphate ⇌ D-Fructose 6-phosphate  (cytosol)
   Genes: NODE_340_length_2496_cov_3_651372 or NODE_856_length_900_cov_3_488757

26. Hydroxypyruvate reductase (NADH), EC 1.1.1.81
   H+ + Hydroxypyruvate + Nicotinamide adenine dinucleotide - reduced → (R)-Glycerate + Nicotinamide adenine dinucleotide  (cytosol)

27. B-galactosidase, EC 3.2.1.23
   H2O + Lactose → D-Galactose + D-Glucose  (cytosol)
   Genes: NODE_226_length_3194_cov_3_329723 or NODE_419_length_2202_cov_2_472753 or NODE_445_length_2094_cov_2_359980

28. B-galactosidase, EC 3.2.1.23
   H2O + Lactose → D-Galactose + D-Glucose  (periplasm)
   Genes: NODE_226_length_3194_cov_3_329723

29. Phosphoglycolate phosphatase, EC 3.1.3.18
   2-Phosphoglycolate + H2O → Glycolate + Phosphate  (cytosol)
   Genes: NODE_290_length_2809_cov_2_698257

30. Phosphomannomutase, EC 5.4.2.8
   D-Mannose 1-phosphate ⇌ D-Mannose 6-phosphate  (cytosol)
   Genes: NODE_449_length_2081_cov_3_206811

31. Pyruvate synthase
   2-Oxobutanoate + Coenzyme A + Ferredoxin (oxidized form 4:2) ⇌ CO2 + H+ + Propanoyl-CoA + Ferredoxin (reduced form 4:2)  (cytosol)
   Genes: NODE_197_length_3370_cov_2_361689

32. 4-methyl-2-oxopentaoate dehydrogenase (ferredoxin)
   4-Methyl-2-oxopentanoate + Coenzyme A + Ferredoxin (oxidized form 4:2) ⇌ CO2 + H+ + Isovaleryl-CoA + Ferredoxin (reduced form 4:2)  (cytosol)
   Genes: NODE_197_length_3370_cov_2_361689

33. 3-methyl-2-oxobutanoate dehydrogenase (ferredoxin)
   3-Methyl-2-oxobutanoate + Coenzyme A + Ferredoxin (oxidized form 4:2) ⇌ CO2 + H+ + Isobutyryl-CoA + Ferredoxin (reduced form 4:2)  (cytosol)
   Genes: NODE_197_length_3370_cov_2_361689

34. 3-methyl-2-oxopentanoate dehydrogenase (ferredoxin)
   (S)-3-Methyl-2-oxopentanoate + Coenzyme A + Ferredoxin (oxidized form 4:2) ⇌ CO2 + H+ + 2-Methylbutanoyl-CoA + Ferredoxin (reduced form 4:2)  (cytosol)
   Genes: NODE_197_length_3370_cov_2_361689

35. 3-oxoacid CoA-transferase (Succinyl-CoA: 3-methylbutanoate)
   Succinyl-CoA + 3-Methylbutanoic acid ⇌ Succinate + Isovaleryl-CoA  (cytosol)

36. Propanoyl-CoA: succinate CoA-transferase, EC 2.8.3.1
   Propanoyl-CoA + Succinate → Propionate (n-C3:0) + Succinyl-CoA  (cytosol)
   Genes: NODE_442_length_2098_cov_2_843857

37. Acetate-CoA ligase (ADP-forming), EC 6.2.1.13
   ATP + Coenzyme A + Propionate (n-C3:0) → ADP + Phosphate + Propanoyl-CoA  (cytosol)

38. Phosphate acetyltransferase, EC 2.3.1.8
   Phosphate + Propanoyl-CoA → Coenzyme A + Propanoyl phosphate  (cytosol)

39. Propionate kinase, EC 2.7.2.15
   ADP + Propanoyl phosphate ⇌ ATP + Propionate (n-C3:0)  (cytosol)
   Genes: NODE_4_length_9617_cov_2_366973

40. Methylmalonyl-CoA mutase
   Succinyl-CoA → (S)-Methylmalonyl-CoA  (cytosol)
   Genes: NODE_467_length_2018_cov_3_055527

41. Methylmalonyl-CoA decarboxylase, EC 4.1.1.9
   H+ + (S)-Methylmalonyl-CoA → CO2 + Propanoyl-CoA  (cytosol)

42. Methylmalonyl-CoA epimerase, EC 5.1.99.1
   (R)-Methylmalonyl-CoA ⇌ (S)-Methylmalonyl-CoA  (cytosol)

43. Methylmalonyl-CoA mutase, EC 5.4.99.2
   Succinyl-CoA → (R)-Methylmalonyl-CoA  (cytosol)
   Genes: NODE_467_length_2018_cov_3_055527

44. Xylose isomerase, EC 5.3.1.5
   D-Xylose ⇌ D-Xylulose  (cytosol)

45. Xylulokinase, EC 2.7.1.17
   ATP + D-Xylulose → ADP + H+ + D-Xylulose 5-phosphate  (cytosol)

46. Phosphopentomutase, EC 5.4.2, 5.4.2.2, 5.4.2.7
   Alpha-D-Ribose 1-phosphate ⇌ Alpha-D-Ribose 5-phosphate  (cytosol)

47. Amylomaltase (maltotriose), EC 2.4.1.25
   Maltose + Maltotriose → D-Glucose + Maltotetraose  (cytosol)
   Genes: NODE_364_length_2406_cov_3_292216

48. Amylomaltase (maltotetraose), EC 2.4.1.25
   Maltose + Maltotetraose → D-Glucose + Maltopentaose  (cytosol)
   Genes: NODE_364_length_2406_cov_3_292216

49. Amylomaltase (maltopentaose), EC 2.4.1.25
   Maltose + Maltopentaose → D-Glucose + Maltohexaose  (cytosol)
   Genes: NODE_364_length_2406_cov_3_292216

50. Amylomaltase (maltohexaose), EC 2.4.1.25
   Maltose + Maltohexaose → D-Glucose + Maltoheptaose  (cytosol)
   Genes: NODE_364_length_2406_cov_3_292216

51. Maltodextrin glucosidase (maltoheptaose), EC 3.2.1.20
   H2O + Maltoheptaose → D-Glucose + Maltohexaose  (cytosol)
   Genes: NODE_621_length_1506_cov_3_051688

52. Maltodextrin glucosidase (maltohexaose), EC 3.2.1.20
   H2O + Maltohexaose → D-Glucose + Maltopentaose  (cytosol)
   Genes: NODE_621_length_1506_cov_3_051688

53. Maltodextrin glucosidase (maltopentaose), EC 3.2.1.74
   H2O + Maltopentaose → D-Glucose + Maltotetraose  (cytosol)
   Genes: NODE_621_length_1506_cov_3_051688

54. Maltodextrin glucosidase (maltotetraose)
   H2O + Maltotetraose → D-Glucose + Maltotriose  (cytosol)
   Genes: NODE_621_length_1506_cov_3_051688

55. Maltodextrin glucosidase (maltotriose), EC 3.2.1.20
   H2O + Maltotriose → D-Glucose + Maltose  (cytosol)
   Genes: NODE_621_length_1506_cov_3_051688

Subsystem: Alternate Carbon Metabolism